# Cardiolipin Biosynthesis CL(18:2(9Z,12Z)/20:5(5Z,8Z,11Z,14Z,17Z)/18:0/22:6(4Z,7Z,10Z,13Z,16Z,19Z)) (SMP0218354)

Organism: Homo sapiens
Category: Metabolite Pathway / Metabolic

## Description
Cardiolipin (CL) is an important component of the inner mitochondrial membrane where it constitutes about 20% of the total lipid composition. It is essential for the optimal function of numerous enzymes that are involved in mitochondrial energy metabolism (Wikipedia). Cardiolipin biosynthesis occurs mainly in the mitochondria, but there also exists an alternative synthesis route for CDP-diacylglycerol that takes place in the endoplasmic reticulum. This second route may supplement this pathway. All membrane-localized enzymes are coloured dark green in the image. First, dihydroxyacetone phosphate (or glycerone phosphate) from glycolysis is used by the cytosolic enzyme glycerol-3-phosphate dehydrogenase [NAD(+)] to synthesize sn-glycerol 3-phosphate. Second, the mitochondrial outer membrane enzyme glycerol-3-phosphate acyltransferase esterifies an acyl-group to the sn-1 position of sn-glycerol 3-phosphate to form 1-acyl-sn-glycerol 3-phosphate (lysophosphatidic acid or LPA). Third, the enzyme 1-acyl-sn-glycerol-3-phosphate acyltransferase converts LPA into phosphatidic acid (PA or 1,2-diacyl-sn-glycerol 3-phosphate) by esterifying an acyl-group to the sn-2 position of the glycerol backbone. PA is then transferred to the inner mitochondrial membrane to continue cardiolipin synthesis. Fourth, magnesium-dependent phosphatidate cytidylyltransferase catalyzes the conversion of PA into CDP-diacylglycerol. Fifth, CDP-diacylglycerol--glycerol-3-phosphate 3-phosphatidyltransferase synthesizes phosphatidylglycerophosphate (PGP). Sixth, phosphatidylglycerophosphatase and protein-tyrosine phosphatase dephosphorylates PGP to form phosphatidylglycerol (PG). Last, cardiolipin synthase catalyzes the synthesis of cardiolipin by transferring a phosphatidyl group from a second CDP-diacylglycerol to PG. It requires a divalent metal cation cofactor.

## References
PMID 16678169, PMID 21173190, PMID 22409430, PMID 18238778, PMID 16460752, PMID 24549054, PMID 7772607, PMID 14702039, PMID 17974005